AGORA2 Streptococcus pneumoniae GA41277: Terpenoid backbone biosynthesis
Organism: Streptococcus pneumoniae GA41277
10 reactions and 1 gene.

reaction | equation | compartment | EC | gene rule | PMID
DXPS: 1-deoxy-D-xylulose 5-phosphate synthase | Glyceraldehyde 3-phosphate + proton + Pyruvate -> Carbon dioxide + 1-deoxy-D-xylulose 5-phosphate | cytosol | 4.1.3.37 | - | -
DXPRIi: 1-deoxy-D-xylulose reductoisomerase | 1-deoxy-D-xylulose 5-phosphate + proton + Nicotinamide adenine dinucleotide phosphate - reduced -> 2-C-methyl-D-erythritol 4-phosphate + Nicotinamide adenine dinucleotide phosphate | cytosol | 1.1.1.267 | - | -
MEPCT: 2-C-methyl-D-erythritol 4-phosphate cytidylyltransferase | 2-C-methyl-D-erythritol 4-phosphate + CTP + proton -> 4-(cytidine 5-diphospho)-2-C-methyl-D-erythritol + Diphosphate | cytosol | 2.7.7.60 | SPAR67_RS09620 | -
CDPMEK: 4-(cytidine 5-diphospho)-2-C-methyl-D-erythritol kinase | 4-(cytidine 5-diphospho)-2-C-methyl-D-erythritol + ATP -> 2-phospho-4-(cytidine 5-diphospho)-2-C-methyl-D-erythritol + ADP + proton | cytosol | 2.7.1.148 | - | -
MECDPS: 2-C-methyl-D-erythritol 2,4-cyclodiphosphate synthase | 2-phospho-4-(cytidine 5-diphospho)-2-C-methyl-D-erythritol -> 2-C-methyl-D-erythritol 2,4-cyclodiphosphate + CMP | cytosol | 4.6.1.12 | - | -
MECDPDH2: 2C-methyl-D-erythritol 2,4 cyclodiphosphate dehydratase | 2-C-methyl-D-erythritol 2,4-cyclodiphosphate + Nicotinamide adenine dinucleotide - reduced -> 1-hydroxy-2-methyl-2-(E)-butenyl 4-diphosphate + Water + Nicotinamide adenine dinucleotide | cytosol | 1.17.7.1 | - | -
DMPPS: 1-hydroxy-2-methyl-2-(E)-butenyl 4-diphosphate reductase (dmpp) | 1-hydroxy-2-methyl-2-(E)-butenyl 4-diphosphate + proton + Nicotinamide adenine dinucleotide - reduced -> Dimethylallyl diphosphate + Water + Nicotinamide adenine dinucleotide | cytosol | 1.17.1.2 | - | -
IPFPHS: Hexaprenyl-pyrophosphate-synthase | Farnesyl diphosphate + 3 Isopentenyl diphosphate -> all-trans-Hexaprenyl diphosphate + 3 Diphosphate | cytosol | 2.5.1.83 | - | -
HEXTT: trans-hexaprenyltranstransferase | all-trans-Hexaprenyl diphosphate + Isopentenyl diphosphate -> all-trans-Heptaprenyl diphosphate + Diphosphate | cytosol | 2.5.1.30 | - | -
HETT: all-trans-Heptaprenyltransferase | all-trans-Heptaprenyl diphosphate + Isopentenyl diphosphate -> all-trans-Octaprenyl diphosphate + Diphosphate | cytosol | 2.5.1.90 | - | -